Chloroalkane and chloroalkene degradation in Streptococcus sp. 'group B'
Subsystem of 1319.3 (emmamglass/PATHGENN), a genome-scale metabolic model of Streptococcus sp. 'group B'. It holds 4 reactions and 5 genes.
The model file names no subsystems; reactions are grouped by the subsystem or pathway that their identifiers have in BiGG, VMH, KEGG or MetaCyc, so a group may be only a fragment of its pathway.
The model names genes by KEGG entries, such as sult:FA592_00015. These are probably homologs, not this organism's own genes.

1. rxn03790, EC 1.97.1.8
   PCE + H+ <=> TCE + Cl-  (cytosol)
   Genes: sult:FA592_00015

2. rxn03792, EC 1.97.1.8
   TCE + H+ <=> cis-1,2-Dichloroethene + Cl-  (cytosol)
   Genes: sult:FA592_00015

3. rxn03791, EC 1.97.1.8
   H+ + TCE <=> trans-1,2-Dichloroethene + Cl-  (cytosol)
   Genes: sult:FA592_00015

4. cis-3-Chloro-2-propene-1-ol:NAD+ oxidoreductase, EC 1.1.1.1
   cis-3-Chloro-2-propene-1-ol + NAD <=> cis-3-Chloroallyl aldehyde + NADH + H+  (cytosol)
   Genes: sag:SAG0428 or std:SPPN_10495 or sag:SAG0054 or sagt:GBSCOH1_0053

Genes: sult:FA592_00015, sag:SAG0428, std:SPPN_10495, sag:SAG0054, sagt:GBSCOH1_0053